# Bacterial secretion system - Yersinia pseudotuberculosis IP 32953 (serotype I)
KEGG pathway yps03070
Organism: Yersinia pseudotuberculosis IP 32953 (serotype I) (Prokaryotes > Bacteria > Enterobacteria > Yersinia)
Projected from a reference pathway through KEGG orthologs, so not all of it need apply to this organism.
Class: Environmental Information Processing > Membrane transport

Gram-negative bacteria secrete a wide range of proteins whose functions include biogenesis of organelles, such as pilli and flagella, nutrient acquisition, virulence, and efflux of drugs and other toxins. Six distinct secretion systems have been shown to mediate protein export through the inner and outer membranes of Gram-negative bacteria. These pathways are highly conserved throughout the Gram-negative bacterial species. In Gram-positive bacteria, secreted proteins are commonly translocated across the single membrane by the Sec pathway or the two-arginine (Tat) pathway.

## Genes
- hasF (YPTB3400): ABC-transporter outer membrane efflux component [K12340]
- YPTB3438: Possible Outer Membrane Factor (OMF) Family efflux porin [K12340]
- YPTB0316: putative type III secretion apparatus [K03221]
- yscF (pYV0082): putative type III secretion protein [K03221]
- yscO (pYV0068): putative type III secretion protein [K04056]
- yscP (pYV0069): putative type III secretion protein [K04057]
- yscX (pYV0062): putative type III secretion protein [K04059]
- YPTB0312: possible type III secretion protein EscC/SpiA, outer membrane pore [K03219]
- yscC (pYV0079): putative type III secretion protein [K03219]
- yopN (pYV0065): putative membrane-bound Yop targeting protein [K04058]
- YPTB0319: type III secretion system apparatus lipoprotein, EscJ/SsaJ [K03222]
- yscJ (pYV0086): putative type III secretion lipoprotein [K03222]
- YPTB0327: putative type III secretion apparatus protein, YscR/EscR [K03226]
- yscR (pYV0071): putative Yop secretion membrane protein [K03226]
- YPTB0328: putative type III secretion apparatus protein EscS/SsaS/YscS [K03227]
- yscS (pYV0072): putative type III secretion protein [K03227]
- YPTB0329: putative type III secretion apparatus protein EscT/SsaT/YscT [K03228]
- yscT (pYV0073): putative type III secretion protein [K03228]
- YPTB0330: putative type III secretion apparatus protein EscU/SsaU/YscU [K03229]
- yscU (pYV0074): putative type III secretion protein [K03229]
- YPTB0322: putative type-III secretion protein, EscV/SsaV/LcrD [K03230]
- lcrD (pYV0060): putative membrane-bound Yop protein [K03230]
- YPTB0323: putative type III secretion system ATPase, EscN/SsaN/YscN [K03224; EC 7.4.2.8]
- pYV0067: putative Yops secretion ATP synthase [K03224; EC 7.4.2.8]
- YPTB0326: type III secretion system apparatus protein, SsaQ [K03225]
- yscQ (pYV0070): putative type III secretion protein [K03225]
- yscL (pYV0088): putative type III secretion protein [K03223]
- gspD (YPTB3065): general secretion pathway protein [K02453]
- YPTB3054: hypothetical protein [K02465]
- YPTB3066: General secretion pathway protein [K02452]
